One subsystem of GCA_001729785.1 (dienerlab/2026_strain_course), a genome-scale metabolic model of an organism or community that the file does not name: 8 reactions and 8 genes.

1. ATP:nicotinamide-nucleotide adenylyltransferase, EC 2.7.7.1
   ATP + Nicotinamide ribonucleotide <-> PPi + NAD  (cytosol)
   Genes: CP017183_1_1184 or CP017183_1_626

2. L-Aspartic acid:oxygen oxidoreductase (deaminating), EC 1.4.3.16
   H2O + O2 + L-Aspartate -> H2O2 + NH3 + Oxaloacetate  (cytosol)
   Genes: CP017183_1_1236 or CP017183_1_3208 or CP017183_1_383

3. L-aspartate:oxygen oxidoreductase, EC 1.4.3.16
   O2 + L-Aspartate -> H+ + H2O2 + Iminoaspartate  (cytosol)
   Genes: CP017183_1_1236 or CP017183_1_3208 or CP017183_1_383

4. glycerone phosphate:iminosuccinate alkyltransferase (cyclizing), EC 2.5.1.72
   Iminoaspartate + Glycerone-phosphate -> 2 H2O + Phosphate + Quinolinate  (cytosol)
   Genes: CP017183_1_1256

5. Nicotinate-nucleotide:pyrophosphate phosphoribosyltransferase (carboxylating), EC 2.4.2.19
   H+ + PRPP + Quinolinate -> PPi + CO2 + Nicotinate ribonucleotide  (cytosol)
   Genes: CP017183_1_721

6. ATP:nicotinamide-nucleotide adenylyltransferase, EC 2.7.7.1
   ATP + Nicotinate ribonucleotide <-> PPi + Deamido-NAD  (cytosol)
   Genes: CP017183_1_1184 or CP017183_1_626

7. deamido-NAD+:ammonia ligase (AMP-forming), EC 6.3.1.5
   NH3 + ATP + Deamido-NAD -> PPi + 2 H+ + NAD + AMP  (cytosol)
   Genes: CP017183_1_1760

8. L-aspartate : fumarate oxidoreductase (deaminating), EC 1.4.3.16
   L-Aspartate + Fumarate -> H+ + Succinate + Iminoaspartate  (cytosol)
   Genes: CP017183_1_1236 or CP017183_1_3208 or CP017183_1_383

Subsystem: NAD de novo biosynthesis I (from aspartate)